Galactose metabolism in Paenibacillus mucilaginosus K02
Subsystem of Path2Models BMID000000142452, a genome-scale metabolic model of Paenibacillus mucilaginosus K02. It holds 25 reactions and 27 genes.
The model assigns no subsystems; reactions are grouped by the KEGG pathway of their KEGG reaction, so a group may be only a fragment of its pathway. Arrows are two-way because the pipeline did not curate directions.

reaction | equation | compartment | EC | gene rule | PMID
MNXR34277_i: alpha-D-Glucose 1-phosphate 1,6-phosphomutase | alpha-D-glucose 6-phosphate(2-) <-> alpha-D-glucose 1-phosphate(2-) | intracellular | 5.4.2.10, 5.4.2.2, 5.4.2.5, 5.4.2.6, 5.4.2.8 | B2K_00385 | -
MNXR37123_i: UTP:alpha-D-glucose-1-phosphate uridylyltransferase | H(+) + diphosphate(3-) + UDP-D-glucose(2-) <-> H(+) + UTP (3-) + alpha-D-glucose 1-phosphate(2-) | intracellular | 2.7.7.9 | B2K_04250 or B2K_27215 or B2K_32120 | -
MNXR56013_i: UDP-glucose:alpha-D-galactose-1-phosphate uridylyltransferase | alpha-D-galactose 1-phosphate(2-) + UDP-D-glucose(2-) <-> alpha-D-glucose 1-phosphate(2-) + UDP-alpha-D-galactose | intracellular | 2.7.7.12 | B2K_36405 | -
MNXR55998_i: UDP-glucose 4-epimerase | UDP-D-glucose(2-) <-> UDP-alpha-D-galactose | intracellular | 5.1.3.2 | B2K_31875 or B2K_36410 | -
MNXR55540_i: UTP:alpha-D-galactose-1-phosphate uridylyltransferase | H(+) + diphosphate(3-) + UDP-alpha-D-galactose <-> H(+) + UTP (3-) + alpha-D-galactose 1-phosphate(2-) | intracellular | 2.7.7.10 | B2K_36405 | -
MNXR32659_i: ATP:D-galactose 1-phosphotransferase | H(+) + alpha-D-galactose 1-phosphate(2-) + ADP <-> ATP + D-galactopyranose | intracellular | 2.7.1.6 | B2K_36415 | -
MNXR35877_i: R03634 | raffinose + D-galactopyranose <-> stachyose + H2O | intracellular | 3.2.1.22 | B2K_03100 or B2K_09445 or B2K_18925 or B2K_30275 | -
MNXR59507_i: Stachyose fructohydrolase | stachyose + H2O <-> beta-D-fructofuranose + manninotriose | intracellular | 3.2.1.26 | B2K_05090 or B2K_11470 | -
MNXR59878_i: R05549 | melibiose + D-galactopyranose <-> manninotriose + H2O | intracellular | 3.2.1.22 | B2K_03100 or B2K_09445 or B2K_18925 or B2K_30275 | -
MNXR55928_i: sucrose glucohydrolase | sucrose + H2O <-> beta-D-fructofuranose + D-glucopyranose | intracellular | 3.2.1.10, 3.2.1.20, 3.2.1.26, 3.2.1.48 | B2K_12865 or B2K_17220 or B2K_12290 or B2K_24470 | -
MNXR55876_i: Raffinose fructohydrolase | H2O + raffinose <-> melibiose + beta-D-fructofuranose | intracellular | 3.2.1.26 | B2K_05090 or B2K_11470 | -
MNXR31035_i: melibiose galactohydrolase | melibiose + H2O <-> D-glucopyranose + D-galactopyranose | intracellular | 3.2.1.20, 3.2.1.22 | B2K_03100 or B2K_09445 or B2K_18925 or B2K_30275 | -
MNXR32322_i: Raffinose galactohydrolase | H2O + raffinose <-> sucrose + D-galactopyranose | intracellular | 3.2.1.22 | B2K_03100 or B2K_09445 or B2K_18925 or B2K_30275 | -
MNXR31560_i: Galactosylglycerol galactohydrolase | H2O + 3-beta-D-galactosyl-sn-glycerol <-> alditol + D-galactopyranose | intracellular | 3.2.1.22 | B2K_03100 or B2K_09445 or B2K_18925 or B2K_30275 | -
MNXR31168_i: Epimelibiose galactohydrolase | H2O + Epimelibiose <-> D-mannopyranose + D-galactopyranose | intracellular | 3.2.1.22 | B2K_03100 or B2K_09445 or B2K_18925 or B2K_30275 | -
MNXR55703_i: Melibiitol galactohydrolase | H2O + 1-O-β-D-glucopyranosyl-D-mannitol <-> D-glucitol + D-galactopyranose | intracellular | 3.2.1.22 | B2K_03100 or B2K_09445 or B2K_18925 or B2K_30275 | -
MNXR31508_i: 3-O-alpha-D-Galactosyl-1D-myo-inositol galactohydrolase | H2O + alpha-D-galactosyl-(1->3)-1D-myo-inositol <-> myo-inositol + D-galactopyranose | intracellular | 3.2.1.22 | B2K_03100 or B2K_09445 or B2K_18925 or B2K_30275 | -
MNXR59222_i: Galactan galactohydrolase | H2O + galactan <-> galactan + D-galactopyranose | intracellular | 3.2.1.23 | B2K_12535 or B2K_12775 or B2K_23995 or B2K_32840 | -
MNXR59464_i: UTP:D-Tagatose 6-phosphate 1-phosphotransferase | 2 H(+) + D-tagatose 1,6-bisphosphate + UDP <-> UTP (3-) + D-tagatofuranose 6-phosphate(2-) | intracellular | 2.7.1.11 | B2K_09650 | -
MNXR4173_i: ATP:D-tagatose-6-phosphate 1-phosphotransferase | H(+) + D-tagatose 1,6-bisphosphate + ADP <-> ATP + D-tagatofuranose 6-phosphate(2-) | intracellular | 2.7.1.11, 2.7.1.144, 2.7.1.145, 2.7.1.56 | B2K_09650 | -
MNXR59463_i: CTP:D-Tagatose 6-phosphate 1-phosphotransferase | 2 H(+) + D-tagatose 1,6-bisphosphate + CDP <-> CTP(3-) + D-tagatofuranose 6-phosphate(2-) | intracellular | 2.7.1.11 | B2K_09650 | -
MNXR59465_i: ITP:D-Tagatose 6-phosphate 1-phosphotransferase | 2 H(+) + D-tagatose 1,6-bisphosphate + IDP <-> ITP(3-) + D-tagatofuranose 6-phosphate(2-) | intracellular | 2.7.1.11 | B2K_09650 | -
MNXR14890_i: ATP:alpha-D-glucose 6-phosphotransferase | H(+) + alpha-D-glucose 6-phosphate(2-) + ADP <-> ATP + alpha-D-glucose | intracellular | 2.7.1.1, 2.7.1.2 | B2K_00960 or B2K_09240 or B2K_29685 | -
MNXR14892_i: alpha-D-Glucose 6-phosphate phosphohydrolase | H2O + alpha-D-glucose 6-phosphate(2-) <-> phosphate + alpha-D-glucose | intracellular | 3.1.3.9 | B2K_00960 or B2K_09240 or B2K_29685 | -
MNXR2500_i: D-Galactonate hydro-lyase | D-galactonate <-> 2-dehydro-3-deoxy-D-galactonate + H2O | intracellular | 4.2.1.6 | B2K_17520 | -

Genes: B2K_00385, B2K_00960, B2K_09240, B2K_29685, B2K_04250, B2K_27215, B2K_32120, B2K_03100, B2K_09445, B2K_18925, B2K_30275, B2K_09650, B2K_05090, B2K_11470, B2K_12865, B2K_17220, B2K_12290, B2K_24470, B2K_31875, B2K_36410, B2K_36405, B2K_36415, B2K_17520, B2K_12535, B2K_12775, B2K_23995, B2K_32840